KBase model GCF_000284375.1: Cysteine and methionine metabolism
Organism: Bradyrhizobium japonicum USDA 6
21 reactions and 34 genes.
The model file names no subsystems; reactions are grouped by the subsystem or pathway that their identifiers have in BiGG, VMH, KEGG or MetaCyc, so a group may be only a fragment of its pathway.

reaction | equation | compartment | EC | gene rule | PMID
acetyl-CoA:L-serine O-acetyltransferase | Acetyl-CoA + L-Serine -> CoA + O-Acetyl-L-serine | cytosol | 2.3.1.30 | BJ6T_RS20010 and BJ6T_RS35970 and BJ6T_RS10870 | -
O3-acetyl-L-serine:hydrogen-sulfide 2-amino-2-carboxyethyltransferase | H2S + O-Acetyl-L-serine -> Acetate + L-Cysteine | cytosol | 2.5.1.47, 2.5.1.65 | (BJ6T_RS24270 and BJ6T_RS01195 and BJ6T_RS29295) or BJ6T_RS25660 | -
O-Acetyl-L-homoserine succinate-lyase (adding cysteine) | L-Cysteine + O-Acetyl-L-homoserine <-> Acetate + H+ + Cystathionine | cytosol | 2.5.1.48 | BJ6T_RS18205 | -
L-Cysteine hydrogen-sulfide-lyase (deaminating; pyruvate-forming) | H2O + L-Cysteine -> NH3 + Pyruvate + H+ + H2S | cytosol | 4.1.99.1, 4.4.1.1, 4.4.1.28 | BJ6T_RS25685 | -
O4-succinyl-L-homoserine:hydrogen sulfide S-(3-amino-3-carboxypropyl)transferase | H2S + O-Succinyl-L-homoserine -> Succinate + Homocysteine | cytosol | 2.5.1.-, 2.5.1.48 | BJ6T_RS05520 and BJ6T_RS22710 and BJ6T_RS06320 and BJ6T_RS01225 and BJ6T_RS37450 and BJ6T_RS22705 | -
5-Methyltetrahydropteroyltri-L-glutamate:L-homocysteine S-methyltransferase | Homocysteine + 5-Methyltetrahydropteroyltri-L-glutamate <-> L-Methionine + Tetrahydropteroyltri-L-glutamate | cytosol | 2.1.1.14 | BJ6T_RS37490 and BJ6T_RS30705 and BJ6T_RS19875 | -
ATP:L-methionine S-adenosyltransferase | H2O + ATP + L-Methionine -> Phosphate + PPi + S-Adenosyl-L-methionine + H+ | cytosol | 2.5.1.6 | BJ6T_RS18010 | -
S-adenosyl-L-methionine carboxy-lyase [(5-deoxy-5-adenosyl)(3-aminopropyl)methylsulfonium-forming] | S-Adenosyl-L-methionine + H+ -> CO2 + S-Adenosylmethioninamine | cytosol | 4.1.1.50 | - | -
S-Adenosylmethioninamine:putrescine 3-aminopropyltransferase | Putrescine + S-Adenosylmethioninamine -> H+ + 5-Methylthioadenosine + Spermidine | cytosol | 2.5.1.16 | BJ6T_RS33145 | -
S-methyl-5'-thioadenosine:phosphate S-methyl-5-thio-alpha-D-ribosyl-transferase | Phosphate + 5-Methylthioadenosine <-> Adenine + methylthioribose-1-phosphate | cytosol | 2.4.2.28 | BJ6T_RS04765 | -
5-Methylthio-5-deoxy-D-ribose-1-phosphate ketol-isomerase | methylthioribose-1-phosphate <-> methylthioribulose-1-phosphate | cytosol | 5.3.1.23 | BJ6T_RS04770 | -
ATP:S5-methyl-5-thio-D-ribose 1-phosphotransferase | ATP + 5-Methylthio-D-ribose <-> ADP + H+ + methylthioribose-1-phosphate | cytosol | 2.7.1.100 | BJ6T_RS23045 | -
L-methionine:oxidized-thioredoxin S-oxidoreductase | H2O + L-Methionine + trdox <-> L-Methionine S-oxide + trdrd | cytosol | 1.8.4.13, 1.8.4.14 | BJ6T_RS11410 and BJ6T_RS04105 and BJ6T_RS16465 | -
O-acetyl-L-homoserine acetate-lyase (L-homocysteine forming) | H2S2O3 + O-Acetyl-L-homoserine + trdrd -> Acetate + H+ + Sulfite + Homocysteine + trdox | cytosol | - | BJ6T_RS05520 and BJ6T_RS06320 and BJ6T_RS22710 and BJ6T_RS01225 and BJ6T_RS37450 and BJ6T_RS22705 | -
5-Methyltetrahydrofolate:L-homocysteine S-methyltransferase | Homocysteine + 5-Methyltetrahydrofolate <-> L-Methionine + Tetrahydrofolate | cytosol | 2.1.1.13 | BJ6T_RS40245 | -
2-keto-4-methylthiobutyrate transamination | L-Glutamate + 4-methylthio 2-oxobutyrate <-> 2-Oxoglutarate + L-Methionine | cytosol | 2.6.1.5, 2.6.1.57 | BJ6T_RS29085 | -
S-Adenosyl-L-homocysteine hydrolase | H2O + S-Adenosyl-homocysteine <-> Homocysteine + Adenosine | cytosol | 3.3.1.1 | BJ6T_RS18015 | -
O-acetyl-L-homoserine:hydrogen sulfide S-(3-amino-3-carboxypropyl)transferase | H2S + O-Acetyl-L-homoserine -> Acetate + Homocysteine | cytosol | 2.5.1.49, 4.2.99.10 | BJ6T_RS05520 and BJ6T_RS06320 and BJ6T_RS22710 and BJ6T_RS01225 and BJ6T_RS37450 and BJ6T_RS22705 | -
Acetyl-CoA:L-homoserine O-acetyltransferase | Acetyl-CoA + L-Homoserine -> CoA + O-Acetyl-L-homoserine | cytosol | 2.3.1.31 | BJ6T_RS07310 and BJ6T_RS40530 and BJ6T_RS24830 and BJ6T_RS13260 | -
Succinyl-CoA:L-homoserine O-succinyltransferase | Succinyl-CoA + L-Homoserine -> CoA + O-Succinyl-L-homoserine | cytosol | 2.3.1.46 | BJ6T_RS01220 | -
O-Succinyl-L-homoserine succinate-lyase (deaminating; 2-oxobutanoate-forming) | H2O + O-Succinyl-L-homoserine -> NH3 + Succinate + H+ + 2-Oxobutyrate | cytosol | 2.5.1.48, 4.3.1.- | BJ6T_RS18205 | -

Genes: BJ6T_RS20010, BJ6T_RS35970, BJ6T_RS10870, BJ6T_RS24270, BJ6T_RS01195, BJ6T_RS29295, BJ6T_RS25660, BJ6T_RS04770, BJ6T_RS04765, BJ6T_RS05520, BJ6T_RS22710, BJ6T_RS06320, BJ6T_RS01225, BJ6T_RS37450, BJ6T_RS22705, BJ6T_RS37490, BJ6T_RS30705, BJ6T_RS19875, BJ6T_RS25685, BJ6T_RS18010, BJ6T_RS18205, BJ6T_RS23045, BJ6T_RS11410, BJ6T_RS04105, BJ6T_RS16465, BJ6T_RS07310, BJ6T_RS40530, BJ6T_RS24830, BJ6T_RS13260, BJ6T_RS29085, BJ6T_RS40245, BJ6T_RS33145, BJ6T_RS18015, BJ6T_RS01220